Organism: Mus musculus
Category: Metabolic
Propagated by homology from PW035000

## Reactions and transport
1. NADH + Dihydroxyacetone phosphate + Hydrogen Ion => NAD + Glycerol 3-phosphate; enzyme: Glycerol-3-phosphate dehydrogenase [NAD(+)], cytoplasmic (Gpd1)
2. Eicosanoyl-CoA + Glycerol 3-phosphate => Coenzyme A + LPA(20:0/0:0); enzyme: Glycerol-3-phosphate acyltransferase 1, mitochondrial (Gpam)
3. Transport: LPA(20:0/0:0) [Mitochondrial Outer Membrane] => LPA(20:0/0:0) [Endoplasmic Reticulum Membrane]
4. LPA(20:0/0:0) + Isododecanoyl-CoA => Coenzyme A + PA(20:0/i-12:0); enzyme: 1-acyl-sn-glycerol-3-phosphate acyltransferase beta (Agpat2)
5. Water + PA(20:0/i-12:0) => DG(20:0/i-12:0/0:0) + Phosphate; enzyme: Phosphatidate phosphatase LPIN1 (Lpin1)
6. Isotetracosanoyl-CoA + DG(20:0/i-12:0/0:0) => Coenzyme A + TG(20:0/i-12:0/i-24:0); enzyme: Diacylglycerol O-acyltransferase 1 (Dgat1)

## Linked pathways
Glycolysis via Dihydroxyacetone phosphate

## Proteins
Diacylglycerol O-acyltransferase 1 (Dgat1, Q9Z2A7); Glycerol-3-phosphate acyltransferase 1, mitochondrial (Gpam, Q61586); Phosphatidate phosphatase LPIN1 (Lpin1, Q91ZP3); 1-acyl-sn-glycerol-3-phosphate acyltransferase beta (Agpat2, Q8K3K7); Glycerol-3-phosphate dehydrogenase [NAD(+)], cytoplasmic (Gpd1, P13707)

## Metabolites
Coenzyme A; DG(20:0/i-12:0/0:0); Dihydroxyacetone phosphate; Eicosanoyl-CoA; Glycerol 3-phosphate; Hydrogen Ion; Isododecanoyl-CoA; Isotetracosanoyl-CoA; LPA(20:0/0:0); NAD; NADH; PA(20:0/i-12:0); Phosphate; TG(20:0/i-12:0/i-24:0); Water

## Description
A triglyceride (TG, triacylglycerol, TAG, or triacylglyceride) is an ester derived from glycerol and three fatty acids. Triglycerides are the main constituents of body fat in humans and other animals, as well as vegetable fat. They are also present in the blood to enable the bidirectional transference of adipose fat and blood glucose from the liver, and are a major component of human skin oils (Wikipedia). De novo biosynthesis of triglycerides is also known as the phosphatidic acid pathway, and it is mainly associated with the liver and adipose tissue. All membrane-localized enzymes are coloured dark green in the image. First, dihydroxyacetone phosphate (or glycerone phosphate) from glycolysis is used by the cytosolic enzyme glycerol-3-phosphate dehydrogenase [NAD(+)] to synthesize sn-glycerol 3-phosphate. Second, the mitochondrial outer membrane enzyme glycerol-3-phosphate acyltransferase esterifies an acyl-group to the sn-1 position of sn-glycerol 3-phosphate to form 1-acyl-sn-glycerol 3-phosphate (lysophosphatidic acid or LPA). The next three steps are localized to the endoplasmic reticulum membrane. The enzyme 1-acyl-sn-glycerol-3-phosphate acyltransferase converts LPA into phosphatidic acid (1,2-diacyl-sn-glycerol 3-phosphate) by esterifying an acyl-group to the sn-2 position of the glycerol backbone. Next, magnesium-dependent phosphatidate phosphatase catalyzes the conversion of phosphatidic acid into diacylglycerol. Last, the enzyme diacylglycerol O-acyltransferase synthesizes triacylglycerol from diacylglycerol and a fatty acyl-CoA.

## References
PMID 8944226

Pathway: De Novo Triacylglycerol Biosynthesis TG(20:0/i-12:0/i-24:0) (SMP0102058, PW103098)